Pentose and glucuronate interconversions in Cronobacter sakazakii
Subsystem of KBase model GCF_000982825.1, a genome-scale metabolic model of Cronobacter sakazakii. It holds 14 reactions and 14 genes.
The model file names no subsystems; reactions are grouped by the subsystem or pathway that their identifiers have in BiGG, VMH, KEGG or MetaCyc, so a group may be only a fragment of its pathway.

- ATP + D-Ribulose <-> ADP + H+ + D-Ribulose5-phosphate in the cytosol. ATP:D-ribulose 5-phosphotransferase (EC 2.7.1.16, 2.7.1.47), encoded by CSK29544_RS01040.
- L-Arabinose <-> L-Ribulose in the cytosol. L-Arabinose aldose-ketose-isomerase (EC 5.3.1.4), encoded by CSK29544_RS01045.
- ATP + L-Ribulose <-> ADP + H+ + L-ribulose-5-phosphate in the cytosol. ATP:L-ribulose 5-phosphotransferase (EC 2.7.1.16), encoded by CSK29544_RS01040.
- L-ribulose-5-phosphate <-> D-Xylulose5-phosphate in the cytosol. L-ribulose-5-phosphate 4-epimerase (EC 5.1.3.4), encoded by CSK29544_RS01050.
- ATP + D-Lyxulose <-> ADP + H+ + D-Xylulose5-phosphate in the cytosol. ATP:D-xylulose 5-phosphotransferase (EC 2.7.1.17), encoded by CSK29544_RS05400.
- Xylose <-> D-Lyxulose in the cytosol. D-xylose aldose-ketose-isomerase (EC 5.3.1.5), encoded by CSK29544_RS05395.
- UTP + Glucose-1-phosphate <-> PPi + UDP-glucose in the cytosol. UTP:alpha-D-glucose-1-phosphate uridylyltransferase (EC 2.7.7.9), encoded by CSK29544_RS12320 and CSK29544_RS13970.
- D-Galacturonate <-> D-Tagaturonate in the cytosol. D-Galacturonate aldose-ketose-isomerase (EC 5.3.1.12), encoded by CSK29544_RS02305.
- NAD + D-Altronate <-> NADH + H+ + D-Tagaturonate in the cytosol. D-Altronate:NAD+ 3-oxidoreductase (EC 1.1.1.58), encoded by CSK29544_RS15305.
- ATP + L-Lyxulose <-> ADP + H+ + L-Xylulose 1-phosphate in the cytosol. ATP:L-xylulose 1-phosphotransferase (EC 2.7.1.5), encoded by CSK29544_RS04055.
- D-Altronate -> H2O + 2-keto-3-deoxygluconate in the cytosol. D-altronate hydro-lyase (2-dehydro-3-deoxy-D-gluconate-forming) (EC 4.2.1.7), encoded by CSK29544_RS02300.
- NAD + D-Mannonate <-> NADH + H+ + D-Fructuronate in the cytosol. D-Mannonate:NAD+ 5-oxidoreductase (EC 1.1.1.57), encoded by CSK29544_RS11815 and CSK29544_RS15095.
- Glucuronate <-> D-Fructuronate in the cytosol. D-glucuronate aldose-ketose-isomerase (EC 5.3.1.12), encoded by CSK29544_RS02305.
- D-Mannonate -> H2O + 2-keto-3-deoxygluconate in the cytosol. D-mannonate hydro-lyase (EC 4.2.1.8), encoded by CSK29544_RS11820.

Genes: CSK29544_RS05400, CSK29544_RS01050, CSK29544_RS01040, CSK29544_RS01045, CSK29544_RS05395, CSK29544_RS12320, CSK29544_RS13970, CSK29544_RS02305, CSK29544_RS15305, CSK29544_RS04055, CSK29544_RS02300, CSK29544_RS11815, CSK29544_RS15095, CSK29544_RS11820